Streptomycin biosynthesis in Klebsiella pneumoniae subsp. pneumoniae (strain ATCC 700721 / MGH 78578)
Subsystem of Path2Models BMID000000140525, a genome-scale metabolic model of Klebsiella pneumoniae subsp. pneumoniae (strain ATCC 700721 / MGH 78578). It holds 8 reactions and 17 genes.
The model assigns no subsystems; reactions are grouped by the KEGG pathway of their KEGG reaction, so a group may be only a fragment of its pathway. Arrows are two-way because the pipeline did not curate directions.

- H(+) + beta-D-glucose 6-phosphate(2-) + ADP ⇌ ATP + D-glucopyranose in the intracellular. ATP:D-glucose 6-phosphotransferase (EC 2.7.1.1, 2.7.1.2), encoded by KPN_02738. KEGG R00299.
- H2O + 1D-myo-inositol 3-phosphate(2-) ⇌ myo-inositol + phosphate in the intracellular. 1D-myo-Inositol 3-phosphate phosphohydrolase (EC 3.1.3.25), encoded by KPN_00630 or KPN_02865 or KPN_04453. KEGG R01187.
- H(+) + NADH(2-) + 2,4,6/3,5-pentahydroxycyclohexanone ⇌ myo-inositol + NAD(+) in the intracellular. myo-Inositol:NAD+ 2-oxidoreductase (EC 1.1.1.18), encoded by KPN_00507 or KPN_04675. KEGG R01183.
- H(+) + dTDP-4-dehydro-6-deoxy-L-mannose(2-) + NADPH ⇌ NADP(+) + dTDP-6-deoxy-beta-L-mannose in the intracellular. dTDP-6-deoxy-L-talose:NADP+ 4-oxidoreductase (EC 1.1.1.133, 1.1.1.134), encoded by KPN_02489 or KPN_02495. KEGG R02776, R02777.
- dTDP-4-dehydro-6-deoxy-L-mannose(2-) ⇌ dTDP-4-dehydro-6-deoxy-alpha-D-glucose in the intracellular. dTDP-4-dehydro-6-deoxy-D-glucose 3,5-epimerase (EC 5.1.3.13), encoded by KPN_02488 or KPN_02494. KEGG R06514.
- H2O + dTDP-4-dehydro-6-deoxy-alpha-D-glucose ⇌ dTDP-alpha-D-glucose in the intracellular. dTDPglucose 4,6-hydro-lyase (EC 4.2.1.46), encoded by KPN_02491 or KPN_02497 or KPN_04288. KEGG R06513.
- H(+) + diphosphate(3-) + dTDP-alpha-D-glucose ⇌ H(+) + dTTP(3-) + alpha-D-glucose 1-phosphate(2-) in the intracellular. dTTP:alpha-D-glucose-1-phosphate thymidylyltransferase (EC 2.7.7.24, 2.7.7.33), encoded by KPN_02490 or KPN_02496 or KPN_04289. KEGG R02328.
- beta-D-glucose 6-phosphate(2-) ⇌ alpha-D-glucose 1-phosphate(2-) in the intracellular. alpha-D-Glucose 1-phosphate 1,6-phosphomutase (EC 5.4.2.2, 5.4.2.5), encoded by KPN_00711. KEGG R08639.